Tyrosine metabolism in Escherichia coli KTE85
Subsystem of AGORA2 Escherichia coli KTE85, a genome-scale metabolic model of Escherichia coli KTE85, version 2.01. It holds 8 reactions and 19 genes.

1. 3, 4-Dihydroxyphenylethyleneglycol:NAD+ Oxidoreductase (34DHOXPEGOX), EC 1.1.1.1
   3,4-Dihydroxymandelaldehyde + H+ + NADH ⇌ 3,4-Dihydroxyphenylethyleneglycol + NAD+  (cytosol)
   Genes: WGO_RS18105 or WP_001538461.1 or WGO_RS04400 or WP_001058819.1 or WGO_RS20645 or WP_000135343.1 or WGO_RS09580 or WGO_RS16540 or WP_001350789.1 or WGO_RS00145

2. Arogenate dehydrogenase (NAD+) (L_AROND), EC 1.3.1.43
   L-Arogenate + NAD+ ⇌ CO2 + NADH + L-tyrosine  (cytosol)
   Genes: 1169364.3.2779_10_23.peg

3. 2-iminoacetate synthase (2IMZS)
   S-Adenosyl-L-methionine + NADPH + L-tyrosine ⇌ 5-Deoxyadenosine + H+ + Iminoglycine + L-methionine + NADP+ + p-Cresol  (cytosol)
   Genes: 1169364.3.4337.peg

4. Tyrosine Transaminase (TYRTA), EC 2.6.1.1, 2.6.1.5, 2.6.1.57, 2.6.1.9
   2-Oxoglutarate + L-tyrosine ⇌ 3-(4-hydroxyphenyl)pyruvate + L-glutamate  (cytosol)
   Genes: 1169364.3.2159_20.peg or 1169364.3.2817_21.peg or 1169364.3.4408_16.peg or 1169364.3.946_21.peg

5. 4-Hydroxyphenylpyruvate:oxygen oxidoreductase (decarboxylating) (34HPPORdc)
   2 3-(4-hydroxyphenyl)pyruvate + O2 → 2 4-hydroxyphenylacetate + 2 CO2  (cytosol)
   Genes: WP_000815372.1

6. 3-Maleylpyruvate cis-trans-isomerase (MPTI)
   Maleylpyruvate ⇌ 3-Fumarylpyruvate  (cytosol)
   Genes: WP_000861334.1

7. prephenate dehydrogenase (PPND), EC 1.3.1.12
   NAD+ + Prephenate → 3-(4-hydroxyphenyl)pyruvate + CO2 + NADH  (cytosol)
   Genes: 1169364.3.2779_10_23.peg

8. PrephenateNADP+ oxidoreductase(decarboxylating) (PPND2), EC 1.3.1.13
   NADP+ + Prephenate → 3-(4-hydroxyphenyl)pyruvate + CO2 + NADPH  (cytosol)
   Genes: WGO_RS09455